iAT_PLT_636 (SBRG/bigg_models_data): Glycine, Serine, and Threonine Metabolism
Organism: an organism or community that the file does not name
5 reactions and 8 genes.

- 5,6,7,8-Tetrahydrofolate cytosol + L-Serine cytosol ⇌ 5,10-Methylenetetrahydrofolate cytosol + Glycine cytosol + H2O cytosol in the cytosol. Glycine hydroxymethyltransferase, reversible (EC 2.1.2.1), encoded by 6470.
- N,N-Dimethylglycine mitochondria + H2O mitochondria + Flavin adenine dinucleotide oxidized mitochondria → Flavin adenine dinucleotide reduced mitochondria + Sarcosine mitochondria + Formaldehyde mitochondria in the mitochondrion. Dimethylglycine dehydrogenase, mitochondrial, encoded by 29958.
- L-Homocysteine cytosol + Glycine betaine cytosol → N,N-Dimethylglycine cytosol + L-Methionine cytosol in the cytosol. Betaine-homocysteine S-methyltransferase (EC 2.1.1.5), encoded by 635 or 23743.
- Nicotinamide adenine dinucleotide phosphate cytosol + Methylglyoxal cytosol + H2O cytosol → 2 H+ cytosol + Nicotinamide adenine dinucleotide phosphate - reduced cytosol + Pyruvate cytosol in the cytosol. Aldose reductase (EC 1.2.1.19, 1.2.1.23, 1.2.1.49), encoded by 231.
- Glycine mitochondria + Succinyl-CoA mitochondria + H+ mitochondria → Coenzyme A mitochondria + CO2 mitochondria + 5-Amino-4-oxopentanoate mitochondria in the mitochondrion. 5 aminolevulinate synthase (EC 2.3.1.37), encoded by 23464 or 211 or 212.

Genes: 6470, 29958, 635, 23743, 231, 23464, 211, 212